VITAMIN A METABOLISM in Homo sapiens
Subsystem of IEC1907 (opencobra/cobratoolbox), a genome-scale metabolic model of Homo sapiens. It holds 4 reactions and 9 genes.
The model file names no subsystems; reactions are grouped by the subsystem or pathway that their identifiers have in BiGG, VMH, KEGG or MetaCyc, so a group may be only a fragment of its pathway.

1. retinol dehydrogenase (all-trans) (RDH1), EC 1.1.1.1, 1.1.1.105
   NAD+ + All-trans-Retinol <-> H+ + NADH + All-trans-Retinal  (cytosol)
   Genes: (RDH5) or (RDH16)

2. retinal dehydrogenase (RADH), EC 1.2.1.36
   H2O + NAD+ + All-trans-Retinal <-> 2 H+ + NADH + all-trans-retinoate  (cytosol)

3. retinal dehydrogenase (NADPH) (RADH2)
   H2O + NADP+ + All-trans-Retinal <-> 2 H+ + NADPH + all-trans-retinoate  (cytosol)

4. retinol dehydrogenase (all-trans,NADPH) (RDH1a), EC 1.1.1.-, 1.1.1.300
   NADP+ + All-trans-Retinol <-> H+ + NADPH + All-trans-Retinal  (cytosol)
   Genes: (RDH10) or (RDH13) or (RDH12) or (RDH11) or (SDR16C5) or (RDH14) or (RDH8)